# Monobactam biosynthesis - Alteromonas mediterranea DE1
KEGG pathway amaa00261
Organism: Alteromonas mediterranea DE1 (Prokaryotes > Bacteria > other Gammaproteobacteria > Alteromonas)
The steps and any description are KEGG's general ones. This genome's genes are matched to them by orthology.
Class: Metabolism > Biosynthesis of other secondary metabolites

Monobactams are beta-lactam antibiotics containing a monocyclic beta-lactam nucleus, which is structurally different from penicillin and cephalosporin core structures with another fused ring. This diagram shows biosynthesis of nocardicin A, a naturally occurring monobactam, via the pentapeptide formed by condensation of L-4-hydroxyphenylglycine (L-pHPG), L-arginine and L-serine. Other naturally occurring monobactams are also shown but the biosynthetic pathway is not yet fully characterized. Sulfazecin and other 3-aminomonobactamic acid derivatives are derived from serine or threonine, and tabtoxinine-beta-lactam is a phytotoxin. Aztreonam, a synthetic monobactam originally isolated as SQ 26,180 from Chromobacterium violaceum, is the first clinically used monobactam.

Reactions
* L-4-Hydroxyphenylglycine + L-Arginine + L-Serine => Nocardicin G. 5 ATP + 3 L-4-Hydroxyphenylglycine + L-Arginine + L-Serine + H2O <=> 5 AMP + 5 Diphosphate + Nocardicin G + L-4-Hydroxyphenylglycyl-L-arginine (R10880). Catalysed by MbtH protein: amad1_21578.
* L-Aspartate => 4-Phospho-L-aspartate. ATP + L-Aspartate <=> ADP + 4-Phospho-L-aspartate (R00480, EC 2.7.2.4). Catalysed by aspartate kinase: amad1_03665; bifunctional aspartokinase / homoserine dehydrogenase 1: thrA (amad1_15420).
* Sulfate => Adenylyl sulfate. ATP + Sulfate <=> Diphosphate + Adenylyl sulfate (R00529, EC 2.7.7.4). Catalysed by sulfate adenylyltransferase subunit 1: amad1_06590; sulfate adenylyltransferase subunit 2: amad1_06605.
* Pyruvate + L-Aspartate 4-semialdehyde => (2S,4S)-4-Hydroxy-2,3,4,5-tetrahydrodipicolinate. L-Aspartate 4-semialdehyde + Pyruvate <=> (2S,4S)-4-Hydroxy-2,3,4,5-tetrahydrodipicolinate + H2O (R10147, EC 4.3.3.7). Catalysed by 4-hydroxy-tetrahydrodipicolinate synthase: amad1_11200.
* (2S,4S)-4-Hydroxy-2,3,4,5-tetrahydrodipicolinate => 2,3,4,5-Tetrahydrodipicolinate. 2,3,4,5-Tetrahydrodipicolinate + NAD+ + H2O <=> (2S,4S)-4-Hydroxy-2,3,4,5-tetrahydrodipicolinate + NADH + H+ (R04198, EC 1.17.1.8). Catalysed by 4-hydroxy-tetrahydrodipicolinate reductase: amad1_07530.
* (2S,4S)-4-Hydroxy-2,3,4,5-tetrahydrodipicolinate => 2,3,4,5-Tetrahydrodipicolinate. 2,3,4,5-Tetrahydrodipicolinate + NADP+ + H2O <=> (2S,4S)-4-Hydroxy-2,3,4,5-tetrahydrodipicolinate + NADPH + H+ (R04199, EC 1.17.1.8). Catalysed by 4-hydroxy-tetrahydrodipicolinate reductase: amad1_07530.

Other genes on the map
* amad1_07020: aspartate-semialdehyde dehydrogenase [K00133; EC 1.2.1.11]
* amad1_12670: aspartate-semialdehyde dehydrogenase [K00133; EC 1.2.1.11]
